One subsystem of YL31 (AGStecher/OMM12-Resource), a genome-scale metabolic model of Flavonifractor plautii: 8 reactions and 2 genes.

1. L-Arginine iminohydrolase, EC 3.5.3.6
   H2O + L-Arginine -> NH3 + Citrulline  (cytosol)

2. Carbamoyl-phosphate:L-ornithine carbamoyltransferase, EC 2.1.3.3
   Carbamoylphosphate + Ornithine -> Phosphate + H+ + Citrulline  (cytosol)
   Genes: QQR05563_1

3. trans-4-Hydroxy-L-proline:NAD+ 5-oxidoreductase, EC 1.5.1.2
   NAD + trans-4-Hydroxy-L-proline -> 2 H+ + NADH + 3-Hydroxy-L-1-pyrroline-5-carboxylate  (cytosol)
   Genes: QQR06340_1

4. trans-4-Hydroxy-L-proline:NADP+ 5-oxidoreductase, EC 1.5.1.2
   NADP + trans-4-Hydroxy-L-proline -> 2 H+ + NADPH + 3-Hydroxy-L-1-pyrroline-5-carboxylate  (cytosol)
   Genes: QQR06340_1

5. L-glutamate 5-semialdehyde dehydratase (spontaneous)
   L-Glutamate5-semialdehyde -> H2O + H+ + 1-Pyrroline-5-carboxylate  (cytosol)

6. L-Proline:NAD+ 5-oxidoreductase, EC 1.5.1.2
   2 H+ + NADH + 1-Pyrroline-5-carboxylate -> NAD + L-Proline  (cytosol)
   Genes: QQR06340_1

7. proline oxidase, EC 1.5.1.2
   L-Proline + Ubiquinone-8 -> H+ + 1-Pyrroline-5-carboxylate + Ubiquinol-8  (cytosol)
   Genes: QQR06340_1

8. L-Proline:NADP+ 5-oxidoreductase, EC 1.5.1.2
   2 H+ + NADPH + 1-Pyrroline-5-carboxylate -> NADP + L-Proline  (cytosol)
   Genes: QQR06340_1

Genes: QQR06340_1, QQR05563_1

Subsystem: PWY-8187